Inorganic Ion Transport and Metabolism in an organism or community that the file does not name
Subsystem of P3_A11 (Mvgnu/glyclact), a genome-scale metabolic model of an organism or community that the file does not name. It holds 106 reactions and 96 genes.
The model file names no subsystems; reactions are grouped by the subsystem or pathway that their identifiers have in BiGG, VMH, KEGG or MetaCyc, so a group may be only a fragment of its pathway.

1. Arsenate reductase (ASR), EC 1.20.4.1
   Arsenate + 2 Reduced glutathione + 2 H+ => Arsenite + Oxidized glutathione + H2O  (cytosol)
   Genes: BMIGEFGA_02013 or BMIGEFGA_03502

2. Calcium (Ca+2) transport out via proton antiport (periplasm) (CA2t3pp)
   Calcium [cytosol] + H+ [periplasm] => Calcium [periplasm] + H+ [cytosol]
   Genes: BMIGEFGA_00039

3. Calcium / sodium antiporter (1:1) (CAt6pp)
   Calcium [cytosol] + Sodium [periplasm] <=> Calcium [periplasm] + Sodium [cytosol]
   Genes: BMIGEFGA_01131

4. Cuprous Oxidase (Cu+1) (CU1Opp), EC 1.16.3
   4 Cu+ + 4 H+ + O2 => 4 Copper + 2 H2O  (periplasm)
   Genes: BMIGEFGA_02282

5. Copper transport in via permease (no H+) (CU2tpp)
   Copper [periplasm] => Copper [cytosol]
   Genes: BMIGEFGA_00960

6. Copper (Cu+2) ABC transporter (periplasm) (CU2abcpp), EC 3.6.3.4
   ATP [cytosol] + Copper [cytosol] + H2O [cytosol] => ADP [cytosol] + Copper [periplasm] + H+ [cytosol] + Phosphate [cytosol]
   Genes: BMIGEFGA_03382

7. Cyanide sulfurtransferase (periplasmic) (CYANSTpp), EC 2.8.1.1
   Hydrogen cyanide + Thiosulfate => H+ + Sulfite + Thiocyanate  (periplasm)
   Genes: BMIGEFGA_01639

8. 23dhbsz3  Fe III import (DHBSZ3FEtonex)
   2-3-dihydroxybenzoylserine trimer-Fe-III [extracellular space] + H+ [periplasm] => 2-3-dihydroxybenzoylserine trimer-Fe-III [periplasm] + H+ [cytosol]
   Genes: (BMIGEFGA_00001 and BMIGEFGA_00925 and BMIGEFGA_00926) or (BMIGEFGA_00001 and BMIGEFGA_00477 and BMIGEFGA_00925 and BMIGEFGA_00926) or (BMIGEFGA_00001 and BMIGEFGA_00925 and BMIGEFGA_00926 and BMIGEFGA_02716)

9. 23dhbsz3 Fe III transport via ABC system periplasm (DHBSZ3FEabcpp)
   ATP [cytosol] + 2-3-dihydroxybenzoylserine trimer-Fe-III [periplasm] + H2O [cytosol] => ADP [cytosol] + 2-3-dihydroxybenzoylserine trimer-Fe-III [cytosol] + H+ [cytosol] + Phosphate [cytosol]
   Genes: BMIGEFGA_02708 and BMIGEFGA_02710 and BMIGEFGA_02711 and BMIGEFGA_02712

10. Fe(III)-(2,3-dihydroxybenzoylserine)3 reductase via NADPH (FE3DHBZS3R)
   2 2-3-dihydroxybenzoylserine trimer-Fe-III + NADPH => 2 2-3-dihydroxybenzoylserine trimer + 2 Fe2+ + 3 H+ + NADP+  (cytosol)
   Genes: BMIGEFGA_01015

11. 23DHBS polymer hydrolase (DHBZS3H)
   2-3-dihydroxybenzoylserine trimer + H2O => 2-3-dihydroxybenzoylserine dimer + 2,3-dihydroxybenzoylserine + H+  (cytosol)
   Genes: BMIGEFGA_02715 or BMIGEFGA_02735

12. 23DHBS polymer hydrolase (DHBZS2H)
   2-3-dihydroxybenzoylserine dimer + H2O => 2 2,3-dihydroxybenzoylserine + H+  (cytosol)
   Genes: BMIGEFGA_02715 or BMIGEFGA_02735

13. Iron (Fe+2) transport out via proton antiport (periplasm) (FE2t3pp)
   Fe2+ [cytosol] + H+ [periplasm] => Fe2+ [periplasm] + H+ [cytosol]
   Genes: BMIGEFGA_03767

14. Iron (II) transport via ABC system (periplasm) (FE2abcpp)
   ATP [cytosol] + Fe2+ [periplasm] + H2O [cytosol] => ADP [cytosol] + Fe2+ [cytosol] + H+ [cytosol] + Phosphate [cytosol]
   Genes: BMIGEFGA_03329 or BMIGEFGA_03524

15. Iron (II) transport in via proton symport (periplasm) (FE2t2pp)
   Fe2+ [periplasm] + H+ [periplasm] => Fe2+ [cytosol] + H+ [cytosol]
   Genes: BMIGEFGA_00625

16. Iron (+2) transport in via permease (no H+) (FE2tpp)
   Fe2+ [periplasm] => Fe2+ [cytosol]
   Genes: BMIGEFGA_00960

17. Ferroxidase (FEROpp), EC 1.16.3.1
   4 Fe2+ + 4 H+ + O2 => 4 Iron (Fe3+) + 2 H2O  (periplasm)
   Genes: BMIGEFGA_02282 or BMIGEFGA_04162

18. Iron (III) transport via ABC system (periplasm to cytoplasm) (FE3abcpp), EC 3.6.3.30
   ATP [cytosol] + Iron (Fe3+) [periplasm] + H2O [cytosol] => ADP [cytosol] + Iron (Fe3+) [cytosol] + H+ [cytosol] + Phosphate [cytosol]
   Genes: BMIGEFGA_02081 or (BMIGEFGA_02079 and BMIGEFGA_02081)

19. Fe3dhbzs3 Fe III reduction and offloading (FEDHBZS3R1)
   FADH2 + 2 2-3-dihydroxybenzoylserine trimer-Fe-III => 2 2-3-dihydroxybenzoylserine trimer + FAD + 2 Fe2+ + 4 H+  (cytosol)
   Genes: BMIGEFGA_02715 or BMIGEFGA_02735

20. Fe3dhbzs3 Fe III reduction and offloading (FEDHBZS3R2)
   2 2-3-dihydroxybenzoylserine trimer-Fe-III + Reduced FMN => 2 2-3-dihydroxybenzoylserine trimer + 2 Fe2+ + FMN C17H19N4O9P + 4 H+  (cytosol)
   Genes: BMIGEFGA_02715 or BMIGEFGA_02735

21. Fe3dhbzs3 Fe III reduction and offloading (FEDHBZS3R3)
   2 2-3-dihydroxybenzoylserine trimer-Fe-III + Reduced riboflavin => 2 2-3-dihydroxybenzoylserine trimer + 2 Fe2+ + 4 H+ + Riboflavin C17H20N4O6  (cytosol)
   Genes: BMIGEFGA_02715 or BMIGEFGA_02735

22. FMNH2-dependent monooxygenase (FDMO), EC 1.14.14.5
   Reduced FMN + Isethionic acid + O2 => FMN C17H19N4O9P + Glycolaldehyde + H2O + H+ + Sulfite  (cytosol)
   Genes: BMIGEFGA_01426 or BMIGEFGA_02092

23. FMNH2-dependent monooxygenase (methanesulfonate) (FDMO2), EC 1.14.14.34, 1.14.14.5
   Reduced FMN + Methanesulfonate + O2 => Formaldehyde + FMN C17H19N4O9P + H2O + H+ + Sulfite  (cytosol)
   Genes: BMIGEFGA_01426

24. FMNH2-dependent monooxygenase (ethanesulfonate) (FDMO3)
   Ethanesulfonate + Reduced FMN + O2 => Acetaldehyde + FMN C17H19N4O9P + H2O + H+ + Sulfite  (cytosol)
   Genes: BMIGEFGA_01426

25. FMNH2-dependent monooxygenase (butanesulfonate) (FDMO4), EC 1.14.14.5
   Butanesulfonate + Reduced FMN + O2 => Butanal + FMN C17H19N4O9P + H2O + H+ + Sulfite  (cytosol)
   Genes: BMIGEFGA_01426

26. FMNH2-dependent monooxygenase (sulfoacetate) (FDMO6)
   Reduced FMN + O2 + Sulfoacetate => FMN C17H19N4O9P + Glyoxylate + H2O + H+ + Sulfite  (cytosol)
   Genes: BMIGEFGA_01426

27. Ferric-dicitrate reductase via nadph (FE3DCITR5)
   2 Fe(III)dicitrate + NADPH => 4 Citrate + 2 Fe2+ + H+ + NADP+  (cytosol)
   Genes: BMIGEFGA_01015

28. Iron transport from ferric-dicitrate via ABC system (periplasm) (FE3DCITabcpp)
   ATP [cytosol] + Fe(III)dicitrate [periplasm] + H2O [cytosol] => ADP [cytosol] + 2 Citrate [cytosol] + Iron (Fe3+) [cytosol] + H+ [cytosol] + Phosphate [cytosol]
   Genes: BMIGEFGA_01689 or BMIGEFGA_02039

29. Ferric 2,3-dihydroxybenzoylserine transport via ABC system (periplasm) (FE3DHBZSabcpp)
   ATP [cytosol] + Ferric 2,3-dihydroxybenzoylserine [periplasm] + H2O [cytosol] => ADP [cytosol] + Ferric 2,3-dihydroxybenzoylserine [cytosol] + H+ [cytosol] + Phosphate [cytosol]
   Genes: BMIGEFGA_02708 and BMIGEFGA_02710 and BMIGEFGA_02711 and BMIGEFGA_02712

30. Release of Fe(III) from ferric 2,3-dihydroxybenzoylserine (FE3DHBZR)
   Ferric 2,3-dihydroxybenzoylserine => 2,3-dihydroxybenzoylserine + Iron (Fe3+)  (cytosol)

31. Fe-enterobactin transport via ABC system (periplasm) (FEENTERabcpp), EC 3.6.3.34
   ATP [cytosol] + Fe-enterobactin [periplasm] + H2O [cytosol] => ADP [cytosol] + Fe-enterobactin [cytosol] + H+ [cytosol] + Phosphate [cytosol]
   Genes: BMIGEFGA_02708 and BMIGEFGA_02710 and BMIGEFGA_02711 and BMIGEFGA_02712

32. Enterochelin Esterase (Fe containing) (ENTERES2)
   Fe-enterobactin + 3 H2O => 3 2,3-dihydroxybenzoylserine + Iron (Fe3+) + 2 H+  (cytosol)
   Genes: BMIGEFGA_02715

33. Enterochelin Esterase (Fe containing) (FEENTERES)
   Fe-enterobactin + H2O + H+ => 2-3-dihydroxybenzoylserine trimer-Fe-III  (cytosol)
   Genes: BMIGEFGA_02715

34. Fe-enterobactin reduction (Fe(III)-unloading) (FEENTERR1)
   FADH2 + 2 Fe-enterobactin => 2 Enterochelin + FAD + 2 Fe2+ + 2 H+  (cytosol)
   Genes: BMIGEFGA_02715

35. Enterochelin Esterase (ENTERES), EC 3.1.1
   Enterochelin + 3 H2O => 3 2,3-dihydroxybenzoylserine + 2 H+  (cytosol)
   Genes: BMIGEFGA_02715

36. Enterobactin hydrolase (ENTERH)
   Enterochelin + H2O => 2-3-dihydroxybenzoylserine trimer  (cytosol)
   Genes: BMIGEFGA_02715 or BMIGEFGA_02735

37. Fe-enterobactin reduction (Fe(III)-unloading) (FEENTERR2)
   2 Fe-enterobactin + Reduced FMN => 2 Enterochelin + 2 Fe2+ + FMN C17H19N4O9P + 2 H+  (cytosol)
   Genes: BMIGEFGA_02715

38. Fe-enterobactin reduction (Fe(III)-unloading) (FEENTERR3)
   2 Fe-enterobactin + Reduced riboflavin => 2 Enterochelin + 2 Fe2+ + 2 H+ + Riboflavin C17H20N4O6  (cytosol)
   Genes: BMIGEFGA_02715

39. Fe-enterobactin reduction via nadph (FEENTERR4)
   2 Fe-enterobactin + NADPH => 2 Enterochelin + 2 Fe2+ + H+ + NADP+  (cytosol)
   Genes: BMIGEFGA_01015

40. Enterochelin transport (secretion periplasm) (FEENTERtex)
   Enterochelin [periplasm] + H+ [periplasm] => Enterochelin [extracellular space] + H+ [cytosol]
   Genes: BMIGEFGA_00956

41. Ferroxamine transport via ABC system (periplasm) (FEOXAMabcpp)
   ATP [cytosol] + Generic ferrioxamine-Fe-III [periplasm] + H2O [cytosol] => ADP [cytosol] + Generic ferrioxamine-Fe-III [cytosol] + H+ [cytosol] + Phosphate [cytosol]
   Genes: BMIGEFGA_02039 or (BMIGEFGA_02260 and BMIGEFGA_02261 and BMIGEFGA_02262)

42. Ferroxamine reductase (FEOXAMR1)
   FADH2 + 2 Generic ferrioxamine-Fe-III => FAD + 2 Fe2+ + 2 Ferroxamine minus Fe(3) + 2 H+  (cytosol)
   Genes: BMIGEFGA_02437 or BMIGEFGA_04002

43. Ferroxamine (minus Fe3) secretion (to periplasm) (FEOXAMUtpp)
   Ferroxamine minus Fe(3) [cytosol] + H+ [periplasm] => Ferroxamine minus Fe(3) [periplasm] + H+ [cytosol]

44. Ferroxamine (minus Fe3) secretion (to extracellular) (FEOXAMUtex)
   Ferroxamine minus Fe(3) [periplasm] + H+ [periplasm] => Ferroxamine minus Fe(3) [extracellular space] + H+ [cytosol]

45. Ferroxamine reductase (FEOXAMR2)
   2 Generic ferrioxamine-Fe-III + Reduced FMN => 2 Fe2+ + 2 Ferroxamine minus Fe(3) + FMN C17H19N4O9P + 2 H+  (cytosol)
   Genes: BMIGEFGA_02437 or BMIGEFGA_04002

46. Ferroxamine reductase (FEOXAMR3)
   2 Generic ferrioxamine-Fe-III + Reduced riboflavin => 2 Fe2+ + 2 Ferroxamine minus Fe(3) + 2 H+ + Riboflavin C17H20N4O6  (cytosol)
   Genes: BMIGEFGA_02437 or BMIGEFGA_04002

47. Mercury (Hg+2) ABC transporter (periplasm) (HG2abcpp)
   ATP [cytosol] + H2O [cytosol] + Mercury charged 2 [cytosol] => ADP [cytosol] + H+ [cytosol] + Mercury charged 2 [periplasm] + Phosphate [cytosol]
   Genes: BMIGEFGA_03382

48. Mercury (Hg+2) transport out via proton antiport (periplasm) (HG2t3pp)
   H+ [periplasm] + Mercury charged 2 [cytosol] => H+ [cytosol] + Mercury charged 2 [periplasm]
   Genes: BMIGEFGA_03767

49. Magnesium (+2) transport in via diffusion (MG2tpp)
   Magnesium [periplasm] => Magnesium [cytosol]
   Genes: BMIGEFGA_00514 or BMIGEFGA_03974

50. Magnesium (Mg+2) ABC transporter (ubtake, periplasm) (MG2uabcpp), EC 3.6.3.2
   ATP [cytosol] + H2O [cytosol] + Magnesium [periplasm] => ADP [cytosol] + H+ [cytosol] + Magnesium [cytosol] + Phosphate [cytosol]
   Genes: BMIGEFGA_01457 or BMIGEFGA_02523

51. Molybdate transport via ABC system (periplasm) (MOBDabcpp), EC 3.6.3.29
   ATP [cytosol] + H2O [cytosol] + Molybdate [periplasm] => ADP [cytosol] + H+ [cytosol] + Molybdate [cytosol] + Phosphate [cytosol]
   Genes: BMIGEFGA_02964 or (BMIGEFGA_01232 and BMIGEFGA_01233) or (BMIGEFGA_01232 and BMIGEFGA_01233 and BMIGEFGA_01234) or (BMIGEFGA_03471 and BMIGEFGA_03472 and BMIGEFGA_03473 and BMIGEFGA_03474) or (BMIGEFGA_03471 and BMIGEFGA_03472 and BMIGEFGA_03473 and BMIGEFGA_03765)

52. Nitrious oxide transport (diffusion) (N2Otpp)
   Nitrous oxide [periplasm] <=> Nitrous oxide [cytosol]
   Genes: none (spontaneous)

53. Sodium proton antiporter (H:NA is 1.5) (periplasm) (NAt3_1p5pp)
   3 H+ [periplasm] + 2 Sodium [cytosol] => 3 H+ [cytosol] + 2 Sodium [periplasm]
   Genes: BMIGEFGA_00120

54. Sodium proton antiporter (H:NA is 2) (periplasm) (NAt3_2pp)
   2 H+ [periplasm] + Sodium [cytosol] => 2 H+ [cytosol] + Sodium [periplasm]
   Genes: BMIGEFGA_02379

55. Sodium transport out via proton antiport (cytoplasm to periplasm) (NAt3pp)
   H+ [periplasm] + Sodium [cytosol] => H+ [cytosol] + Sodium [periplasm]
   Genes: BMIGEFGA_00039 or BMIGEFGA_00499 or BMIGEFGA_01334

56. Ammonia reversible transport (periplasm) (NH4tpp)
   Ammonium [periplasm] <=> Ammonium [cytosol]
   Genes: BMIGEFGA_02850 (can also be spontaneous)

57. NO transport (diffusion) (NOtpp)
   Nitric oxide [periplasm] <=> Nitric oxide [cytosol]
   Genes: none (spontaneous)

58. O2 transport via diffusion (periplasm) (O2tpp)
   O2 [periplasm] <=> O2 [cytosol]
   Genes: none (spontaneous)

59. Phosphate reversible transport via symport (periplasm) (PIt2rpp)
   H+ [periplasm] + Phosphate [periplasm] => H+ [cytosol] + Phosphate [cytosol]
   Genes: BMIGEFGA_03420

60. Phosphate export via facillated diffusion (periplasm) (PItpp)
   Phosphate [cytosol] => Phosphate [periplasm]
   Genes: BMIGEFGA_03605

61. Phosphate transport via ABC system (uptake, periplasm) (PIuabcpp), EC 3.6.3.27
   ATP [cytosol] + H2O [cytosol] + Phosphate [periplasm] => ADP [cytosol] + H+ [cytosol] + 2 Phosphate [cytosol]
   Genes: BMIGEFGA_03057 and BMIGEFGA_03058 and BMIGEFGA_03059 and BMIGEFGA_03060

62. Salmochelin s4 fe3 hydrolase (SALCHS4FEHpp)
   H2O + Salmochelin-S4-Fe-III => Salmochelin-S2-Fe-III  (periplasm)

63. Salmochelin s2 Fe III transport via ABC system periplasm (SALCHS2FEabcpp)
   ATP [cytosol] + H2O [cytosol] + Salmochelin-S2-Fe-III [periplasm] => ADP [cytosol] + H+ [cytosol] + Phosphate [cytosol] + Salmochelin-S2-Fe-III [cytosol]
   Genes: BMIGEFGA_02708 and BMIGEFGA_02710 and BMIGEFGA_02711 and BMIGEFGA_02712

64. Salmochelin s2 Fe III reduction and offloading (SALCHS2FER1)
   FADH2 + 2 Salmochelin-S2-Fe-III => FAD + 2 Fe2+ + 4 H+ + 2 Salmochelin-S2  (cytosol)
   Genes: BMIGEFGA_02735

65. Salmochelin s2 hydrolase (SALCHS2H)
   H2O + Salmochelin-S2 => Salmochelin-S1 + Salmochelin-SX  (cytosol)
   Genes: BMIGEFGA_02735

66. Salmochelin s1 hydrolase (SALCHS1H)
   H2O + Salmochelin-S1 => 2,3-dihydroxybenzoylserine + Salmochelin-SX + H+  (cytosol)
   Genes: BMIGEFGA_02735

67. Salmochelin s2 Fe III reduction and offloading (SALCHS2FER2)
   Reduced FMN + 2 Salmochelin-S2-Fe-III => 2 Fe2+ + FMN C17H19N4O9P + 4 H+ + 2 Salmochelin-S2  (cytosol)
   Genes: BMIGEFGA_02735

68. Salmochelin s2 Fe III reduction and offloading (SALCHS2FER3)
   Reduced riboflavin + 2 Salmochelin-S2-Fe-III => 2 Fe2+ + 4 H+ + Riboflavin C17H20N4O6 + 2 Salmochelin-S2  (cytosol)
   Genes: BMIGEFGA_02735

69. Salmochelin S4 Fe III transport via ABC system periplasm (SALCHS4FEabcpp)
   ATP [cytosol] + H2O [cytosol] + Salmochelin-S4-Fe-III [periplasm] => ADP [cytosol] + H+ [cytosol] + Phosphate [cytosol] + Salmochelin-S4-Fe-III [cytosol]
   Genes: BMIGEFGA_02708 and BMIGEFGA_02710 and BMIGEFGA_02711 and BMIGEFGA_02712

70. Salmochelin S4 Fe III reduction Fe III unloading (SALCHS4FER1)
   FADH2 + 2 Salmochelin-S4-Fe-III => FAD + 2 Fe2+ + 4 H+ + 2 Salmochelin-S4  (cytosol)
   Genes: BMIGEFGA_02735

71. Salmochelin S4 Fe III reduction Fe III unloading (SALCHS4FER2)
   Reduced FMN + 2 Salmochelin-S4-Fe-III => 2 Fe2+ + FMN C17H19N4O9P + 4 H+ + 2 Salmochelin-S4  (cytosol)
   Genes: BMIGEFGA_02735

72. Salmochelin S4 Fe III reduction Fe III unloading (SALCHS4FER3)
   Reduced riboflavin + 2 Salmochelin-S4-Fe-III => 2 Fe2+ + 4 H+ + Riboflavin C17H20N4O6 + 2 Salmochelin-S4  (cytosol)
   Genes: BMIGEFGA_02735

73. Salmochelin S4 transport secretion periplasm (SALCHS4tex)
   H+ [periplasm] + Salmochelin-S4 [periplasm] => H+ [cytosol] + Salmochelin-S4 [extracellular space]

74. Selenite transport via diffusion, cytosol (SELTt)
   Selenite [extracellular space] <=> Selenite [cytosol]

75. Selenatenate transport via ABC system (periplasm) (SELabcpp)
   ATP [cytosol] + H2O [cytosol] + Selenate [periplasm] => ADP [cytosol] + H+ [cytosol] + Phosphate [cytosol] + Selenate [cytosol]
   Genes: BMIGEFGA_02964 or BMIGEFGA_03237 or (BMIGEFGA_03471 and BMIGEFGA_03472 and BMIGEFGA_03473 and BMIGEFGA_03474) or (BMIGEFGA_03471 and BMIGEFGA_03472 and BMIGEFGA_03473 and BMIGEFGA_03765)

76. Selenate reductase (SELR)
   Menaquinol 8 + Selenate => H2O + Menaquinone 8 + Selenite  (cytosol)
   Genes: BMIGEFGA_01390 or BMIGEFGA_01866 or (BMIGEFGA_01390 and BMIGEFGA_01866)

77. Selenate transport via proton symport (periplasm) (SELtpp)
   2 H+ [periplasm] + Selenate [periplasm] => 2 H+ [cytosol] + Selenate [cytosol]
   Genes: BMIGEFGA_03471 and BMIGEFGA_03472 and BMIGEFGA_03473 and BMIGEFGA_03474

78. Selenite ABC transporter (periplasm) (SLNTabcpp)
   ATP [cytosol] + H2O [cytosol] + Selenite [periplasm] => ADP [cytosol] + H+ [cytosol] + Phosphate [cytosol] + Selenite [cytosol]
   Genes: (BMIGEFGA_03471 and BMIGEFGA_03472 and BMIGEFGA_03473 and BMIGEFGA_03474) or (BMIGEFGA_03471 and BMIGEFGA_03472 and BMIGEFGA_03473 and BMIGEFGA_03765)

79. Selenite transport via proton symport (periplasm) (SLNTtpp)
   H+ [periplasm] + Selenite [periplasm] => H+ [cytosol] + Selenite [cytosol]
   Genes: BMIGEFGA_03471 and BMIGEFGA_03472 and BMIGEFGA_03473 and BMIGEFGA_03474

80. Sulfate transport in via proton symport (periplasm to cytoplasm) (SO4t2pp)
   H+ [periplasm] + Sulfate [periplasm] => H+ [cytosol] + Sulfate [cytosol]
   Genes: BMIGEFGA_00049 or BMIGEFGA_03464

81. Sulfate transport via ABC system (periplasm) (SULabcpp), EC 3.6.3.25
   ATP [cytosol] + H2O [cytosol] + Sulfate [periplasm] => ADP [cytosol] + H+ [cytosol] + Phosphate [cytosol] + Sulfate [cytosol]
   Genes: BMIGEFGA_02964 or (BMIGEFGA_01232 and BMIGEFGA_01233) or (BMIGEFGA_01232 and BMIGEFGA_01233 and BMIGEFGA_01234) or (BMIGEFGA_03471 and BMIGEFGA_03472 and BMIGEFGA_03473 and BMIGEFGA_03474) or (BMIGEFGA_03471 and BMIGEFGA_03472 and BMIGEFGA_03473 and BMIGEFGA_03765)

82. Thiosulfate transport via ABC system (periplasm) (TSULabcpp), EC 3.6.3.25
   ATP [cytosol] + H2O [cytosol] + Thiosulfate [periplasm] => ADP [cytosol] + H+ [cytosol] + Phosphate [cytosol] + Thiosulfate [cytosol]
   Genes: BMIGEFGA_02964 or (BMIGEFGA_03471 and BMIGEFGA_03472 and BMIGEFGA_03473 and BMIGEFGA_03474) or (BMIGEFGA_03471 and BMIGEFGA_03472 and BMIGEFGA_03473 and BMIGEFGA_03765)

83. Cadmium (Cd+2) ABC transporter (periplasm) (CD2abcpp), EC 3.6.3.3, 3.6.3.46
   ATP [cytosol] + Cadmium [cytosol] + H2O [cytosol] => ADP [cytosol] + Cadmium [periplasm] + H+ [cytosol] + Phosphate [cytosol]
   Genes: BMIGEFGA_03382

84. Cadmium (+2) transport in via permease (no H+) (CD2tpp)
   Cadmium [periplasm] => Cadmium [cytosol]
   Genes: BMIGEFGA_00960

85. Cadmium (Cd+2) transport out via proton antiport (periplasm) (CD2t3pp)
   Cadmium [cytosol] + H+ [periplasm] => Cadmium [periplasm] + H+ [cytosol]
   Genes: BMIGEFGA_01221 or BMIGEFGA_03767

86. Chloride transport out via proton antiport (2:1) (periplasm) (CLt3_2pp)
   2 Chloride [cytosol] + H+ [periplasm] => 2 Chloride [periplasm] + H+ [cytosol]
   Genes: BMIGEFGA_02258 or BMIGEFGA_02384

87. Chloride ion transport in via diffusion (periplasm) (CLtipp)
   Chloride [periplasm] => Chloride [cytosol]
   Genes: BMIGEFGA_02384

88. Cobalt (Co+2) ABC transporter (periplasm) (COBALT2abcpp)
   ATP [cytosol] + Co2+ [cytosol] + H2O [cytosol] => ADP [cytosol] + Co2+ [periplasm] + H+ [cytosol] + Phosphate [cytosol]
   Genes: BMIGEFGA_03382

89. Cobalt transport in via permease (no H+) (COBALT2tpp)
   Co2+ [periplasm] => Co2+ [cytosol]
   Genes: BMIGEFGA_00960 or BMIGEFGA_03974

90. Cobalt (Co+2) transport out via proton antiport (periplasm) (COBALT2t3pp)
   Co2+ [cytosol] + H+ [periplasm] => Co2+ [periplasm] + H+ [cytosol]
   Genes: BMIGEFGA_01221 or BMIGEFGA_03767

91. Potassium ABC transporter (periplasm) (Kabcpp), EC 3.6.3.10, 3.6.3.12
   ATP [cytosol] + H2O [cytosol] + Potassium [periplasm] => ADP [cytosol] + H+ [cytosol] + Potassium [cytosol] + Phosphate [cytosol]
   Genes: BMIGEFGA_04046 or (BMIGEFGA_04043 and BMIGEFGA_04044) or (BMIGEFGA_04043 and BMIGEFGA_04044 and BMIGEFGA_04045)

92. Potassium transport out via proton antiport (periplasm) (Kt3pp)
   H+ [periplasm] + Potassium [cytosol] => H+ [cytosol] + Potassium [periplasm]
   Genes: BMIGEFGA_00039 or BMIGEFGA_00115 or BMIGEFGA_00499 or BMIGEFGA_01334 or BMIGEFGA_02361 or BMIGEFGA_02810 or BMIGEFGA_03276

93. Potassium transport in via proton symport (periplasm) (Kt2pp)
   H+ [periplasm] + Potassium [periplasm] => H+ [cytosol] + Potassium [cytosol]
   Genes: BMIGEFGA_03037 or BMIGEFGA_04196 or (BMIGEFGA_02168 and BMIGEFGA_04196) or (BMIGEFGA_04007 and BMIGEFGA_04196) or (BMIGEFGA_02168 and BMIGEFGA_04007 and BMIGEFGA_04196)

94. Manganese (Mn+2) transport out via proton antiport (periplasm) (MN2t3pp)
   H+ [periplasm] + Manganese [cytosol] => H+ [cytosol] + Manganese [periplasm]
   Genes: BMIGEFGA_01221 or BMIGEFGA_03767

95. Manganese transport in via permease (no H+) (MN2tpp)
   Manganese [periplasm] => Manganese [cytosol]
   Genes: BMIGEFGA_00960

96. Manganese Mn2 transport via ABC system periplasm (MNabc_1), EC 3.6.3.35
   ATP [cytosol] + H2O [cytosol] + Manganese [periplasm] => ADP [cytosol] + H+ [cytosol] + Manganese [cytosol] + Phosphate [cytosol]
   Genes: BMIGEFGA_02409

97. Nickle (Ni+2) ABC transporter (periplasm) (NI2abcpp), EC 3.6.3.24
   ATP [cytosol] + H2O [cytosol] + Nickel [cytosol] => ADP [cytosol] + H+ [cytosol] + Nickel [periplasm] + Phosphate [cytosol]
   Genes: BMIGEFGA_02039 or BMIGEFGA_03382

98. Nickel (+2) transport in via permease (no H+) (NI2tpp)
   Nickel [periplasm] => Nickel [cytosol]
   Genes: BMIGEFGA_00652 or BMIGEFGA_03974

99. Nickle (Ni+2) transport out via proton antiport (periplasm) (NI2t3pp)
   H+ [periplasm] + Nickel [cytosol] => H+ [cytosol] + Nickel [periplasm]
   Genes: BMIGEFGA_01221 or BMIGEFGA_03767

100. Nickel transport via ABC system (uptake, periplasm) (NI2uabcpp), EC 3.6.3.24
   ATP [cytosol] + H2O [cytosol] + Nickel [periplasm] => ADP [cytosol] + H+ [cytosol] + Nickel [cytosol] + Phosphate [cytosol]
   Genes: BMIGEFGA_01806 or BMIGEFGA_02523 or (BMIGEFGA_02039 and BMIGEFGA_02044 and BMIGEFGA_02045) or (BMIGEFGA_01805 and BMIGEFGA_01806 and BMIGEFGA_01807 and BMIGEFGA_01808 and BMIGEFGA_01809)

101. Nitrite transport in via proton symport, reversible (periplasm) (NO2t2rpp)
   H+ [periplasm] + Nitrite [periplasm] => H+ [cytosol] + Nitrite [cytosol]
   Genes: BMIGEFGA_00030

102. Nitrate transport in via nitrite antiport (periplasm) (NO3t7pp)
   Nitrite [cytosol] + Nitrate [periplasm] => Nitrite [periplasm] + Nitrate [cytosol]
   Genes: BMIGEFGA_00030 or BMIGEFGA_02071

103. Zinc (Zn+2) ABC transporter, efflux (periplasm) (ZN2abcpp), EC 3.6.3.5
   ATP [cytosol] + H2O [cytosol] + Zinc [cytosol] => ADP [cytosol] + H+ [cytosol] + Phosphate [cytosol] + Zinc [periplasm]
   Genes: BMIGEFGA_03382

104. Zinc transport in via permease (no H+) (ZN2tpp)
   Zinc [periplasm] => Zinc [cytosol]
   Genes: BMIGEFGA_00960

105. Zinc (Zn+2) transport out via proton antiport (periplasm) (ZN2t3pp)
   H+ [periplasm] + Zinc [cytosol] => H+ [cytosol] + Zinc [periplasm]
   Genes: BMIGEFGA_01221 or BMIGEFGA_03767

106. Zinc (Zn+2) transport via ABC system (periplasm) (ZNabcpp), EC 3.6.3.5
   ATP [cytosol] + H2O [cytosol] + Zinc [periplasm] => ADP [cytosol] + H+ [cytosol] + Phosphate [cytosol] + Zinc [cytosol]
   Genes: BMIGEFGA_02409 or BMIGEFGA_03278 or (BMIGEFGA_00187 and BMIGEFGA_00189) or (BMIGEFGA_00188 and BMIGEFGA_00189) or (BMIGEFGA_00187 and BMIGEFGA_00188 and BMIGEFGA_00189)

Genes: BMIGEFGA_02013, BMIGEFGA_03502, BMIGEFGA_00039, BMIGEFGA_01131, BMIGEFGA_03382, BMIGEFGA_01221, BMIGEFGA_03767, BMIGEFGA_00960, BMIGEFGA_02258, BMIGEFGA_02384, BMIGEFGA_03974, BMIGEFGA_02282, BMIGEFGA_01639, BMIGEFGA_02708, BMIGEFGA_02710, BMIGEFGA_02711, BMIGEFGA_02712, BMIGEFGA_00001, BMIGEFGA_00925, BMIGEFGA_00926, BMIGEFGA_00477, BMIGEFGA_02716, BMIGEFGA_02715, BMIGEFGA_02735, BMIGEFGA_01426, BMIGEFGA_02092, BMIGEFGA_03329, BMIGEFGA_03524, BMIGEFGA_00625, BMIGEFGA_01015, BMIGEFGA_01689, BMIGEFGA_02039, BMIGEFGA_02081, BMIGEFGA_02079, BMIGEFGA_00956, BMIGEFGA_02437, BMIGEFGA_04002, BMIGEFGA_02260, BMIGEFGA_02261, BMIGEFGA_02262, BMIGEFGA_04162, BMIGEFGA_04046, BMIGEFGA_04043, BMIGEFGA_04044, BMIGEFGA_04045, BMIGEFGA_03037, BMIGEFGA_04196, BMIGEFGA_02168, BMIGEFGA_04007, BMIGEFGA_00115, BMIGEFGA_00499, BMIGEFGA_01334, BMIGEFGA_02361, BMIGEFGA_02810, BMIGEFGA_03276, BMIGEFGA_00514, BMIGEFGA_01457, BMIGEFGA_02523, BMIGEFGA_02409, BMIGEFGA_02964, BMIGEFGA_01232, BMIGEFGA_01233, BMIGEFGA_01234, BMIGEFGA_03471, BMIGEFGA_03472, BMIGEFGA_03473, BMIGEFGA_03474, BMIGEFGA_03765, BMIGEFGA_00120, BMIGEFGA_02379, BMIGEFGA_02850, BMIGEFGA_00652, BMIGEFGA_01806, BMIGEFGA_02044, BMIGEFGA_02045, BMIGEFGA_01805, BMIGEFGA_01807, BMIGEFGA_01808, BMIGEFGA_01809, BMIGEFGA_00030, BMIGEFGA_02071, BMIGEFGA_03420, BMIGEFGA_03605, BMIGEFGA_03057, BMIGEFGA_03058, BMIGEFGA_03059, BMIGEFGA_03060, BMIGEFGA_01390, BMIGEFGA_01866, BMIGEFGA_03237, BMIGEFGA_00049, BMIGEFGA_03464, BMIGEFGA_03278, BMIGEFGA_00187, BMIGEFGA_00189, BMIGEFGA_00188